One subsystem of iECD_1391 (pascalaldo/bigg_models_data), a genome-scale metabolic model of an organism or community that the file does not name: 246 reactions and 24 genes (part 1 of 2).

1. acyl-(acyl carrier protein):phosphate acyltransferase (C12:0)
   Dodecanoyl-ACP (n-C12:0ACP) + H+ + Phosphate → acyl carrier protein + Dodecanoly-phosphate (n-C12:0)  (cytosol)
   Genes: ECD_01090 and ECD_01086

2. acyl-phosphate:glycerol-3-phosphate acyltransferase (C12:0)
   Dodecanoly-phosphate (n-C12:0) + Glycerol 3-phosphate → H+ + 1-dodecanoyl-sn-glycerol 3-phosphate + Phosphate  (cytosol)
   Genes: ECD_02929

3. 1-tetradecanoyl-sn-glycerol 3-phosphate O-acyltransferase (n-C12:0), EC 2.3.1.51
   Dodecanoyl-ACP (n-C12:0ACP) + 1-dodecanoyl-sn-glycerol 3-phosphate → acyl carrier protein + 1,2-didodecanoyl-sn-glycerol 3-phosphate  (cytosol)
   Genes: ECD_02890

4. CDP-diacylglycerol synthetase (n-C12:0), EC 2.7.7.41
   1,2-didodecanoyl-sn-glycerol 3-phosphate + H+ + CTP → Diphosphate + CDP-1,2-didodecanoylglycerol  (cytosol)
   Genes: ECD_00173

5. CDP-Diacylglycerol pyrophostatase (n-C12:0), EC 3.6.1.26
   H2O + CDP-1,2-didodecanoylglycerol → 1,2-didodecanoyl-sn-glycerol 3-phosphate + 2 H+ + CMP  (cytosol)
   Genes: ECD_03803

6. Phosphatidate phosphatase (n-C12:0)
   1,2-didodecanoyl-sn-glycerol 3-phosphate + H2O → 1,2-Diacyl-sn-glycerol (didodecanoyl, n-C12:0) + Phosphate  (cytosol)
   Genes: ECD_01255

7. diacylglycerol kinase (n-C12:0)
   ATP + 1,2-Diacyl-sn-glycerol (didodecanoyl, n-C12:0) → 1,2-didodecanoyl-sn-glycerol 3-phosphate + H+ + ADP  (cytosol)
   Genes: ECD_03914

8. Phosphatidylglycerol synthase (n-C12:0), EC 2.7.8.5
   Glycerol 3-phosphate + CDP-1,2-didodecanoylglycerol → H+ + Phosphatidylglycerophosphate (didodecanoyl, n-C12:0) + CMP  (cytosol)
   Genes: ECD_01877

9. phosphatidylglycerol phosphate phosphatase (n-C14:0), EC 3.1.3.27
   H2O + Phosphatidylglycerophosphate (didodecanoyl, n-C12:0) → Phosphatidylglycerol (didodecanoyl, n-C12:0) + Phosphate  (cytosol)
   Genes: ECD_01255 or ECD_00366

10. Lysophospholipase L2 (acyltransferase, 2-acyl-glycerophosphoethanolamine, n-C12:0)
   2-Acyl-sn-glycero-3-phosphoethanolamine (n-C12:0) + Phosphatidylglycerol (didodecanoyl, n-C12:0) → acyl phosphatidylglycerol (n-C12:0) + sn-Glycero-3-phosphoethanolamine  (cytosol)
   Genes: ECD_03704

11. Glycerophosphodiester phosphodiesterase (Glycerophosphoethanolamine), EC 3.1.4.2, 3.1.4.46
   H2O + sn-Glycero-3-phosphoethanolamine → Ethanolamine + H+ + Glycerol 3-phosphate  (cytosol)
   Genes: ECD_03298

12. acyl-phosphate:glycerol-3-phosphate acyltransferase (C14:0)
   Tetradecanoyl-phosphate (n-C14:0) + Glycerol 3-phosphate → H+ + 1-tetradecanoyl-sn-glycerol 3-phosphate + Phosphate  (cytosol)
   Genes: ECD_02929

13. 1-tetradecanoyl-sn-glycerol 3-phosphate O-acyltransferase (n-C14:0), EC 2.3.1.51
   Myristoyl-ACP (n-C14:0ACP) + 1-tetradecanoyl-sn-glycerol 3-phosphate → acyl carrier protein + 1,2-ditetradecanoyl-sn-glycerol 3-phosphate  (cytosol)
   Genes: ECD_02890

14. CDP-diacylglycerol synthetase (n-C14:0), EC 2.7.7.41
   H+ + CTP + 1,2-ditetradecanoyl-sn-glycerol 3-phosphate → CDP-1,2-ditetradecanoylglycerol + Diphosphate  (cytosol)
   Genes: ECD_00173

15. CDP-Diacylglycerol pyrophostatase (n-C14:0), EC 3.6.1.26
   H2O + CDP-1,2-ditetradecanoylglycerol → 1,2-ditetradecanoyl-sn-glycerol 3-phosphate + 2 H+ + CMP  (cytosol)
   Genes: ECD_03803

16. Phosphatidate phosphatase (n-C14:0)
   H2O + 1,2-ditetradecanoyl-sn-glycerol 3-phosphate → Phosphate + 1,2-Diacyl-sn-glycerol (ditetradecanoyl, n-C14:0)  (cytosol)
   Genes: ECD_01255

17. diacylglycerol kinase (n-C14:0)
   ATP + 1,2-Diacyl-sn-glycerol (ditetradecanoyl, n-C14:0) → H+ + ADP + 1,2-ditetradecanoyl-sn-glycerol 3-phosphate  (cytosol)
   Genes: ECD_03914

18. Phosphatidylglycerol synthase (n-C14:0)
   Glycerol 3-phosphate + CDP-1,2-ditetradecanoylglycerol → Phosphatidylglycerophosphate (ditetradecanoyl, n-C14:0) + H+ + CMP  (cytosol)
   Genes: ECD_01877

19. phosphatidylglycerol phosphate phosphatase (n-C14:0)
   Phosphatidylglycerophosphate (ditetradecanoyl, n-C14:0) + H2O → Phosphatidylglycerol (ditetradecanoyl, n-C14:0) + Phosphate  (cytosol)
   Genes: ECD_01255 or ECD_00366

20. Lysophospholipase L2 (acyltransferase, 2-acyl-glycerophosphoethanolamine, n-C14:0)
   Phosphatidylglycerol (ditetradecanoyl, n-C14:0) + 2-Acyl-sn-glycero-3-phosphoethanolamine (n-C14:0) → acyl phosphatidylglycerol (n-C14:0) + sn-Glycero-3-phosphoethanolamine  (cytosol)
   Genes: ECD_03704

21. Lysophospholipase L2 (acyltransferase, 2-acyl-glycerophosphoglycerol, n-C14:0)
   2-Acyl-sn-glycero-3-phosphoglycerol (n-C14:0) + Phosphatidylglycerol (ditetradecanoyl, n-C14:0) → Glycerophosphoglycerol + acyl phosphatidylglycerol (n-C14:0)  (cytosol)
   Genes: ECD_03704

22. Glycerophosphodiester phosphodiesterase (Glycerophosphoglycerol), EC 3.1.4.46
   H2O + Glycerophosphoglycerol → H+ + Glycerol 3-phosphate + Glycerol  (cytosol)
   Genes: ECD_03298

23. acyl-phosphate:glycerol-3-phosphate acyltransferase (C14:1)
   Glycerol 3-phosphate + Tetradecanoyl-phosphate (n-C14:1) → H+ + 1-tetradec-7-enoyl-sn-glycerol 3-phosphate + Phosphate  (cytosol)
   Genes: ECD_02929

24. 1-tetradec-7-enoyl-sn-glycerol 3-phosphate O-acyltransferase (n-C14:1), EC 2.3.1.51
   cis-tetradec-7-enoyl-[acyl-carrier protein] (n-C14:1) + 1-tetradec-7-enoyl-sn-glycerol 3-phosphate → acyl carrier protein + 1,2-ditetradec-7-enoyl-sn-glycerol 3-phosphate  (cytosol)
   Genes: ECD_02890

25. CDP-diacylglycerol synthetase (n-C14:1), EC 2.7.7.41
   H+ + 1,2-ditetradec-7-enoyl-sn-glycerol 3-phosphate + CTP → CDP-1,2-ditetradec-7-enoylglycerol + Diphosphate  (cytosol)
   Genes: ECD_00173

26. CDP-Diacylglycerol pyrophostatase (n-C14:1), EC 3.6.1.26
   CDP-1,2-ditetradec-7-enoylglycerol + H2O → 2 H+ + 1,2-ditetradec-7-enoyl-sn-glycerol 3-phosphate + CMP  (cytosol)
   Genes: ECD_03803

27. Phosphatidate phosphatase (n-C14:1)
   H2O + 1,2-ditetradec-7-enoyl-sn-glycerol 3-phosphate → 1,2-Diacyl-sn-glycerol (ditetradec-7-enoyl, n-C14:1) + Phosphate  (cytosol)
   Genes: ECD_01255

28. diacylglycerol kinase (n-C14:1)
   ATP + 1,2-Diacyl-sn-glycerol (ditetradec-7-enoyl, n-C14:1) → H+ + ADP + 1,2-ditetradec-7-enoyl-sn-glycerol 3-phosphate  (cytosol)
   Genes: ECD_03914

29. Phosphatidylglycerol synthase (n-C14:1)
   CDP-1,2-ditetradec-7-enoylglycerol + Glycerol 3-phosphate → Phosphatidylglycerophosphate (ditetradec-7-enoyl, n-C14:1) + H+ + CMP  (cytosol)
   Genes: ECD_01877

30. phosphatidylglycerol phosphate phosphatase (n-C14:1)
   H2O + Phosphatidylglycerophosphate (ditetradec-7-enoyl, n-C14:1) → Phosphatidylglycerol (ditetradec-7-enoyl, n-C14:1) + Phosphate  (cytosol)
   Genes: ECD_01255 or ECD_00366

31. Lysophospholipase L2 (acyltransferase, 2-acyl-glycerophosphoethanolamine, n-C14:1)
   Phosphatidylglycerol (ditetradec-7-enoyl, n-C14:1) + 2-Acyl-sn-glycero-3-phosphoethanolamine (n-C14:1) → acyl phosphatidylglycerol (n-C14:1) + sn-Glycero-3-phosphoethanolamine  (cytosol)
   Genes: ECD_03704

32. Lysophospholipase L2 (acyltransferase, 2-acyl-glycerophosphoglycerol, n-C14:1)
   Phosphatidylglycerol (ditetradec-7-enoyl, n-C14:1) + 2-Acyl-sn-glycero-3-phosphoglycerol (n-C14:1) → Glycerophosphoglycerol + acyl phosphatidylglycerol (n-C14:1)  (cytosol)
   Genes: ECD_03704

33. Phosphatidylserine syntase (n-C14:1)
   CDP-1,2-ditetradec-7-enoylglycerol + L-Serine → H+ + phosphatidylserine (ditetradec-7-enoyl, n-C14:1) + CMP  (cytosol)
   Genes: ECD_02479

34. Phosphatidylserine decarboxylase (n-C14:1)
   H+ + phosphatidylserine (ditetradec-7-enoyl, n-C14:1) → CO2 + phosphatidylethanolamine (ditetradec-7-enoyl, n-C14:1)  (cytosol)
   Genes: ECD_04030

35. acyl-phosphate:glycerol-3-phosphate acyltransferase (C16:0)
   Hexadecanoyl-phosphate (n-C16:0) + Glycerol 3-phosphate → 1-hexadecanoyl-sn-glycerol 3-phosphate + H+ + Phosphate  (cytosol)
   Genes: ECD_02929

36. 1-hexadecanoyl-sn-glycerol 3-phosphate O-acyltransferase (n-C16:0), EC 2.3.1.51
   Palmitoyl-ACP (n-C16:0ACP) + 1-hexadecanoyl-sn-glycerol 3-phosphate → 1,2-dihexadecanoyl-sn-glycerol 3-phosphate + acyl carrier protein  (cytosol)
   Genes: ECD_02890

37. CDP-diacylglycerol synthetase (n-C16:0), EC 2.7.7.41
   1,2-dihexadecanoyl-sn-glycerol 3-phosphate + H+ + CTP → CDP-1,2-dihexadecanoylglycerol + Diphosphate  (cytosol)
   Genes: ECD_00173

38. CDP-Diacylglycerol pyrophostatase (n-C16:0), EC 3.6.1.26
   H2O + CDP-1,2-dihexadecanoylglycerol → 1,2-dihexadecanoyl-sn-glycerol 3-phosphate + 2 H+ + CMP  (cytosol)
   Genes: ECD_03803

39. Phosphatidate phosphatase (n-C16:0), EC 3.1.3.4
   1,2-dihexadecanoyl-sn-glycerol 3-phosphate + H2O → 1,2-Diacyl-sn-glycerol (dihexadecanoyl, n-C16:0) + Phosphate  (cytosol)
   Genes: ECD_01255

40. diacylglycerol kinase (n-C16:0), EC 2.7.1.107
   ATP + 1,2-Diacyl-sn-glycerol (dihexadecanoyl, n-C16:0) → 1,2-dihexadecanoyl-sn-glycerol 3-phosphate + H+ + ADP  (cytosol)
   Genes: ECD_03914

41. Phosphatidylglycerol synthase (n-C16:0), EC 2.7.8.5
   CDP-1,2-dihexadecanoylglycerol + Glycerol 3-phosphate → H+ + Phosphatidylglycerophosphate (dihexadecanoyl, n-C16:0) + CMP  (cytosol)
   Genes: ECD_01877

42. phosphatidylglycerol phosphate phosphatase (n-C16:0), EC 3.1.3.27
   H2O + Phosphatidylglycerophosphate (dihexadecanoyl, n-C16:0) → Phosphatidylglycerol (dihexadecanoyl, n-C16:0) + Phosphate  (cytosol)
   Genes: ECD_00366 or ECD_01255

43. Lysophospholipase L2 (acyltransferase, 2-acyl-glycerophosphoethanolamine, n-C16:0)
   Phosphatidylglycerol (dihexadecanoyl, n-C16:0) + 2-Acyl-sn-glycero-3-phosphoethanolamine (n-C16:0) → sn-Glycero-3-phosphoethanolamine + acyl phosphatidylglycerol (n-C16:0)  (cytosol)
   Genes: ECD_03704

44. Lysophospholipase L2 (acyltransferase, 2-acyl-glycerophosphoglycerol, n-C16:0)
   Phosphatidylglycerol (dihexadecanoyl, n-C16:0) + 2-Acyl-sn-glycero-3-phosphoglycerol (n-C16:0) → Glycerophosphoglycerol + acyl phosphatidylglycerol (n-C16:0)  (cytosol)
   Genes: ECD_03704

45. Phosphatidylserine syntase (n-C16:0), EC 2.7.8.8
   CDP-1,2-dihexadecanoylglycerol + L-Serine → H+ + CMP + phosphatidylserine (dihexadecanoyl, n-C16:0)  (cytosol)
   Genes: ECD_02479

46. Phosphatidylserine decarboxylase (n-C16:0), EC 4.1.1.65
   H+ + phosphatidylserine (dihexadecanoyl, n-C16:0) → CO2 + phosphatidylethanolamine (dihexadecanoyl, n-C16:0)  (cytosol)
   Genes: ECD_04030

47. acyl-phosphate:glycerol-3-phosphate acyltransferase (C16:1)
   Glycerol 3-phosphate + Hexadecanoyl-phosphate (n-C16:1) → H+ + 1-hexadec-9-enoyl-sn-glycerol 3-phosphate + Phosphate  (cytosol)
   Genes: ECD_02929

48. 1-hexadec-7-enoyl-sn-glycerol 3-phosphate O-acyltransferase (n-C16:1), EC 2.3.1.51
   1-hexadec-9-enoyl-sn-glycerol 3-phosphate + cis-hexadec-9-enoyl-[acyl-carrier protein] (n-C16:1) → acyl carrier protein + 1,2-dihexadec-9-enoyl-sn-glycerol 3-phosphate  (cytosol)
   Genes: ECD_02890

49. CDP-diacylglycerol synthetase (n-C16:1), EC 2.7.7.41
   H+ + 1,2-dihexadec-9-enoyl-sn-glycerol 3-phosphate + CTP → CDP-1,2-dihexadec-9-enoylglycerol + Diphosphate  (cytosol)
   Genes: ECD_00173

50. CDP-Diacylglycerol pyrophostatase (n-C16:1), EC 3.6.1.26
   H2O + CDP-1,2-dihexadec-9-enoylglycerol → 2 H+ + 1,2-dihexadec-9-enoyl-sn-glycerol 3-phosphate + CMP  (cytosol)
   Genes: ECD_03803

51. Phosphatidate phosphatase (n-C16:1)
   H2O + 1,2-dihexadec-9-enoyl-sn-glycerol 3-phosphate → 1,2-Diacyl-sn-glycerol (dihexadec-9-enoyl, n-C16:1) + Phosphate  (cytosol)
   Genes: ECD_01255

52. diacylglycerol kinase (n-C16:1)
   1,2-Diacyl-sn-glycerol (dihexadec-9-enoyl, n-C16:1) + ATP → H+ + ADP + 1,2-dihexadec-9-enoyl-sn-glycerol 3-phosphate  (cytosol)
   Genes: ECD_03914

53. Phosphatidylglycerol synthase (n-C16:1), EC 2.7.8.5
   CDP-1,2-dihexadec-9-enoylglycerol + Glycerol 3-phosphate → H+ + Phosphatidylglycerophosphate (dihexadec-9-enoyl, n-C16:1) + CMP  (cytosol)
   Genes: ECD_01877

54. phosphatidylglycerol phosphate phosphatase (n-C16:1), EC 3.1.3.27
   H2O + Phosphatidylglycerophosphate (dihexadec-9-enoyl, n-C16:1) → Phosphatidylglycerol (dihexadec-9-enoyl, n-C16:1) + Phosphate  (cytosol)
   Genes: ECD_01255 or ECD_00366

55. cyclopropane fatty acid synthase (Phosphatidylglycerol, n-C16:0), EC 2.1.1.79
   Phosphatidylglycerol (dihexadec-9-enoyl, n-C16:1) + 2 S-Adenosyl-L-methionine → 2 H+ + cyclopropane phosphatidylglycerol (dihexadec-9,10-cyclo-anoyl, n-C16:0 cyclo) + 2 S-Adenosyl-L-homocysteine  (cytosol)
   Genes: ECD_01632

56. Lysophospholipase L2 (acyltransferase, 2-acyl-glycerophosphoethanolamine, n-C16:1)
   Phosphatidylglycerol (dihexadec-9-enoyl, n-C16:1) + 2-Acyl-sn-glycero-3-phosphoethanolamine (n-C16:1) → acyl phosphatidylglycerol (n-C16:1) + sn-Glycero-3-phosphoethanolamine  (cytosol)
   Genes: ECD_03704

57. Lysophospholipase L2 (acyltransferase, 2-acyl-glycerophosphoglycerol, n-C16:1)
   Phosphatidylglycerol (dihexadec-9-enoyl, n-C16:1) + 2-Acyl-sn-glycero-3-phosphoglycerol (n-C16:1) → Glycerophosphoglycerol + acyl phosphatidylglycerol (n-C16:1)  (cytosol)
   Genes: ECD_03704

58. Phosphatidylserine syntase (n-C16:1), EC 2.7.8.8
   CDP-1,2-dihexadec-9-enoylglycerol + L-Serine → H+ + phosphatidylserine (dihexadec-9-enoyl, n-C16:1) + CMP  (cytosol)
   Genes: ECD_02479

59. Phosphatidylserine decarboxylase (n-C16:1), EC 4.1.1.65
   H+ + phosphatidylserine (dihexadec-9-enoyl, n-C16:1) → phosphatidylethanolamine (dihexadec-9enoyl, n-C16:1) + CO2  (cytosol)
   Genes: ECD_04030

60. cyclopropane fatty acid synthase (Phosphatidylethanolamine, n-C16:0), EC 2.1.1.79
   phosphatidylethanolamine (dihexadec-9enoyl, n-C16:1) + 2 S-Adenosyl-L-methionine → cyclopropane phosphatidylethanolamine (dihexadec-9,10-cyclo-anoyl, n-C16:0 cyclo) + 2 S-Adenosyl-L-homocysteine + 2 H+  (cytosol)
   Genes: ECD_01632

61. acyl-phosphate:glycerol-3-phosphate acyltransferase (C18:0)
   Glycerol 3-phosphate + Octadecanoyl-phosphate (n-C18:0) → H+ + 1-octadecanoyl-sn-glycerol 3-phosphate + Phosphate  (cytosol)
   Genes: ECD_02929

62. 1-octadecanoyl-sn-glycerol 3-phosphate O-acyltransferase (n-C18:0), EC 2.3.1.51
   1-octadecanoyl-sn-glycerol 3-phosphate + Octadecanoyl-ACP (n-C18:0ACP) → acyl carrier protein + 1,2-dioctadecanoyl-sn-glycerol 3-phosphate  (cytosol)
   Genes: ECD_02890

63. CDP-diacylglycerol synthetase (n-C18:0), EC 2.7.7.41
   H+ + CTP + 1,2-dioctadecanoyl-sn-glycerol 3-phosphate → Diphosphate + CDP-1,2-dioctadecanoylglycerol  (cytosol)
   Genes: ECD_00173

64. CDP-Diacylglycerol pyrophostatase (n-C18:0), EC 3.6.1.26
   H2O + CDP-1,2-dioctadecanoylglycerol → 2 H+ + CMP + 1,2-dioctadecanoyl-sn-glycerol 3-phosphate  (cytosol)
   Genes: ECD_03803

65. Phosphatidate phosphatase (n-C18:0)
   H2O + 1,2-dioctadecanoyl-sn-glycerol 3-phosphate → 1,2-Diacyl-sn-glycerol (dioctadecanoyl, n-C18:0) + Phosphate  (cytosol)
   Genes: ECD_01255

66. diacylglycerol kinase (n-C18:0)
   1,2-Diacyl-sn-glycerol (dioctadecanoyl, n-C18:0) + ATP → H+ + ADP + 1,2-dioctadecanoyl-sn-glycerol 3-phosphate  (cytosol)
   Genes: ECD_03914

67. Phosphatidylglycerol synthase (n-C18:0), EC 2.7.8.5
   Glycerol 3-phosphate + CDP-1,2-dioctadecanoylglycerol → H+ + Phosphatidylglycerophosphate (dioctadecanoyl, n-C18:0) + CMP  (cytosol)
   Genes: ECD_01877

68. phosphatidylglycerol phosphate phosphatase (n-C18:0), EC 3.1.3.27
   H2O + Phosphatidylglycerophosphate (dioctadecanoyl, n-C18:0) → Phosphatidylglycerol (dioctadecanoyl, n-C18:0) + Phosphate  (cytosol)
   Genes: ECD_00366 or ECD_01255

69. Lysophospholipase L2 (acyltransferase, 2-acyl-glycerophosphoethanolamine, n-C18:0)
   Phosphatidylglycerol (dioctadecanoyl, n-C18:0) + 2-Acyl-sn-glycero-3-phosphoethanolamine (n-C18:0) → acyl phosphatidylglycerol (n-C18:0) + sn-Glycero-3-phosphoethanolamine  (cytosol)
   Genes: ECD_03704

70. Lysophospholipase L2 (acyltransferase, 2-acyl-glycerophosphoglycerol, n-C18:0)
   Phosphatidylglycerol (dioctadecanoyl, n-C18:0) + 2-Acyl-sn-glycero-3-phosphoglycerol (n-C18:0) → acyl phosphatidylglycerol (n-C18:0) + Glycerophosphoglycerol  (cytosol)
   Genes: ECD_03704

71. Phosphatidylserine syntase (n-C18:0), EC 2.7.8.8
   L-Serine + CDP-1,2-dioctadecanoylglycerol → phosphatidylserine (dioctadecanoyl, n-C18:0) + H+ + CMP  (cytosol)
   Genes: ECD_02479

72. Phosphatidylserine decarboxylase (n-C18:0), EC 4.1.1.65
   phosphatidylserine (dioctadecanoyl, n-C18:0) + H+ → CO2 + phosphatidylethanolamine (dioctadecanoyl, n-C18:0)  (cytosol)
   Genes: ECD_04030

73. acyl-phosphate:glycerol-3-phosphate acyltransferase (C18:1)
   Octadecanoyl-phosphate (n-C18:1) + Glycerol 3-phosphate → H+ + 1-octadec-11-enoyl-sn-glycerol 3-phosphate + Phosphate  (cytosol)
   Genes: ECD_02929

74. 1-octadec-7-enoyl-sn-glycerol 3-phosphate O-acyltransferase (n-C18:1), EC 2.3.1.51
   1-octadec-11-enoyl-sn-glycerol 3-phosphate + cis-octadec-11-enoyl-[acyl-carrier protein] (n-C18:1) → acyl carrier protein + 1,2-dioctadec-11-enoyl-sn-glycerol 3-phosphate  (cytosol)
   Genes: ECD_02890

75. CDP-diacylglycerol synthetase (n-C18:1), EC 2.7.7.41
   1,2-dioctadec-11-enoyl-sn-glycerol 3-phosphate + H+ + CTP → Diphosphate + CDP-1,2-dioctadec-11-enoylglycerol  (cytosol)
   Genes: ECD_00173

76. CDP-Diacylglycerol pyrophostatase (n-C18:1), EC 3.6.1.26
   H2O + CDP-1,2-dioctadec-11-enoylglycerol → 1,2-dioctadec-11-enoyl-sn-glycerol 3-phosphate + 2 H+ + CMP  (cytosol)
   Genes: ECD_03803

77. Phosphatidate phosphatase (n-C18:1)
   1,2-dioctadec-11-enoyl-sn-glycerol 3-phosphate + H2O → Phosphate + 1,2-Diacyl-sn-glycerol (dioctadec-11-enoyl, n-C18:1)  (cytosol)
   Genes: ECD_01255

78. diacylglycerol kinase (n-C18:1)
   ATP + 1,2-Diacyl-sn-glycerol (dioctadec-11-enoyl, n-C18:1) → 1,2-dioctadec-11-enoyl-sn-glycerol 3-phosphate + H+ + ADP  (cytosol)
   Genes: ECD_03914

79. Phosphatidylglycerol synthase (n-C18:1), EC 2.7.8.5
   Glycerol 3-phosphate + CDP-1,2-dioctadec-11-enoylglycerol → Phosphatidylglycerophosphate (dioctadec-11-enoyl, n-C18:1) + H+ + CMP  (cytosol)
   Genes: ECD_01877

80. phosphatidylglycerol phosphate phosphatase (n-C18:1), EC 3.1.3.27
   H2O + Phosphatidylglycerophosphate (dioctadec-11-enoyl, n-C18:1) → Phosphatidylglycerol (dioctadec-11-enoyl, n-C18:1) + Phosphate  (cytosol)
   Genes: ECD_01255 or ECD_00366

81. cyclopropane fatty acid synthase (Phosphatidylglycerol, n-C18:0), EC 2.1.1.79
   2 S-Adenosyl-L-methionine + Phosphatidylglycerol (dioctadec-11-enoyl, n-C18:1) → 2 H+ + 2 S-Adenosyl-L-homocysteine + cyclopropane phosphatidylglycerol (dioctadec-11,12-cyclo-anoyl, n-C18:0 cyclo)  (cytosol)
   Genes: ECD_01632

82. Lysophospholipase L2 (acyltransferase, 2-acyl-glycerophosphoethanolamine, n-C18:1)
   2-Acyl-sn-glycero-3-phosphoethanolamine (n-C18:1) + Phosphatidylglycerol (dioctadec-11-enoyl, n-C18:1) → acyl phosphatidylglycerol (n-C18:1) + sn-Glycero-3-phosphoethanolamine  (cytosol)
   Genes: ECD_03704

83. Lysophospholipase L2 (acyltransferase, 2-acyl-glycerophosphoglycerol, n-C18:1)
   2-Acyl-sn-glycero-3-phosphoglycerol (n-C18:1) + Phosphatidylglycerol (dioctadec-11-enoyl, n-C18:1) → Glycerophosphoglycerol + acyl phosphatidylglycerol (n-C18:1)  (cytosol)
   Genes: ECD_03704

84. Phosphatidylserine syntase (n-C18:1), EC 2.7.8.8
   CDP-1,2-dioctadec-11-enoylglycerol + L-Serine → H+ + phosphatidylserine (dioctadec-11-enoyl, n-C18:1) + CMP  (cytosol)
   Genes: ECD_02479

85. Phosphatidylserine decarboxylase (n-C18:1), EC 4.1.1.65
   H+ + phosphatidylserine (dioctadec-11-enoyl, n-C18:1) → phosphatidylethanolamine (dioctadec-11-enoyl, n-C18:1) + CO2  (cytosol)
   Genes: ECD_04030

86. cyclopropane fatty acid synthase (Phosphatidylethanolamine, n-C18:0), EC 2.1.1.79
   phosphatidylethanolamine (dioctadec-11-enoyl, n-C18:1) + 2 S-Adenosyl-L-methionine → 2 H+ + 2 S-Adenosyl-L-homocysteine + cyclopropane phosphatidylethanolamine (dioctadec-11,12-cyclo-anoyl, n-C18:0 cyclo)  (cytosol)
   Genes: ECD_01632

87. glycerol-3-phosphate acyltransferase (C12:0), EC 2.3.1.15
   Dodecanoyl-ACP (n-C12:0ACP) + Glycerol 3-phosphate → acyl carrier protein + 1-dodecanoyl-sn-glycerol 3-phosphate  (cytosol)
   Genes: ECD_01090 and ECD_03913

88. glycerol-3-phosphate acyltransferase (C14:0), EC 2.3.1.15
   Glycerol 3-phosphate + Myristoyl-ACP (n-C14:0ACP) → acyl carrier protein + 1-tetradecanoyl-sn-glycerol 3-phosphate  (cytosol)
   Genes: ECD_01090 and ECD_03913

89. glycerol-3-phosphate acyltransferase (C14:1), EC 2.3.1.15
   cis-tetradec-7-enoyl-[acyl-carrier protein] (n-C14:1) + Glycerol 3-phosphate → acyl carrier protein + 1-tetradec-7-enoyl-sn-glycerol 3-phosphate  (cytosol)
   Genes: ECD_01090 and ECD_03913

90. glycerol-3-phosphate acyltransferase (C16:0), EC 2.3.1.15
   Palmitoyl-ACP (n-C16:0ACP) + Glycerol 3-phosphate → 1-hexadecanoyl-sn-glycerol 3-phosphate + acyl carrier protein  (cytosol)
   Genes: ECD_01090 and ECD_03913

91. glycerol-3-phosphate acyltransferase (C16:1), EC 2.3.1.15
   Glycerol 3-phosphate + cis-hexadec-9-enoyl-[acyl-carrier protein] (n-C16:1) → acyl carrier protein + 1-hexadec-9-enoyl-sn-glycerol 3-phosphate  (cytosol)
   Genes: ECD_01090 and ECD_03913

92. glycerol-3-phosphate acyltransferase (C18:0), EC 2.3.1.15
   Glycerol 3-phosphate + Octadecanoyl-ACP (n-C18:0ACP) → acyl carrier protein + 1-octadecanoyl-sn-glycerol 3-phosphate  (cytosol)
   Genes: ECD_01090 and ECD_03913

93. glycerol-3-phosphate acyltransferase (C18:1), EC 2.3.1.15
   Glycerol 3-phosphate + cis-octadec-11-enoyl-[acyl-carrier protein] (n-C18:1) → acyl carrier protein + 1-octadec-11-enoyl-sn-glycerol 3-phosphate  (cytosol)
   Genes: ECD_01090 and ECD_03913

94. Phosphatidylserine syntase (n-C14:0)
   CDP-1,2-ditetradecanoylglycerol + L-Serine → H+ + phosphatidylserine (ditetradecanoyl, n-C14:0) + CMP  (cytosol)
   Genes: ECD_02479

95. Phosphatidylserine decarboxylase (n-C14:0)
   H+ + phosphatidylserine (ditetradecanoyl, n-C14:0) → phosphatidylethanolamine (ditetradecanoyl, n-C14:0) + CO2  (cytosol)
   Genes: ECD_04030

96. Lysophospholipase L2 (acyltransferase, 2-acyl-glycerophosphoglycerol, n-C12:0)
   2-Acyl-sn-glycero-3-phosphoglycerol (n-C12:0) + Phosphatidylglycerol (didodecanoyl, n-C12:0) → Glycerophosphoglycerol + acyl phosphatidylglycerol (n-C12:0)  (cytosol)
   Genes: ECD_03704

97. Phosphatidylserine syntase (n-C12:0), EC 2.7.8.8
   L-Serine + CDP-1,2-didodecanoylglycerol → H+ + CMP + phosphatidylserine (didodecanoyl, n-C12:0)  (cytosol)
   Genes: ECD_02479

98. Phosphatidylserine decarboxylase (n-C12:0), EC 4.1.1.65
   H+ + phosphatidylserine (didodecanoyl, n-C12:0) → CO2 + phosphatidylethanolamine (didodecanoyl, n-C12:0)  (cytosol)
   Genes: ECD_04030

99. acylphosphatase (C12:0)
   H2O + Dodecanoly-phosphate (n-C12:0) → 2 H+ + Dodecanoate (n-C12:0) + Phosphate  (cytosol)
   Genes: ECD_00972

100. 2-acyl-glycerophospho-ethanolamine acyltransferase (n-C12:0)
   Dodecanoate (n-C12:0) + 2-Acyl-sn-glycero-3-phosphoethanolamine (n-C12:0) + ATP → phosphatidylethanolamine (didodecanoyl, n-C12:0) + AMP + Diphosphate  (cytosol)
   Genes: ECD_02684

101. 2-acyl-glycerophospho-glycerol acyltransferase (n-C12:0)
   Dodecanoate (n-C12:0) + ATP + 2-Acyl-sn-glycero-3-phosphoglycerol (n-C12:0) → AMP + Phosphatidylglycerol (didodecanoyl, n-C12:0) + Diphosphate  (cytosol)
   Genes: ECD_02684

102. acyl-(acyl carrier protein):phosphate acyltransferase (C14:0)
   Myristoyl-ACP (n-C14:0ACP) + H+ + Phosphate → acyl carrier protein + Tetradecanoyl-phosphate (n-C14:0)  (cytosol)
   Genes: ECD_01090 and ECD_01086

103. acylphosphatase (C14:0)
   H2O + Tetradecanoyl-phosphate (n-C14:0) → tetradecanoate (n-C14:0) + 2 H+ + Phosphate  (cytosol)
   Genes: ECD_00972

104. 2-acyl-glycerophospho-ethanolamine acyltransferase (n-C14:0)
   tetradecanoate (n-C14:0) + ATP + 2-Acyl-sn-glycero-3-phosphoethanolamine (n-C14:0) → phosphatidylethanolamine (ditetradecanoyl, n-C14:0) + AMP + Diphosphate  (cytosol)
   Genes: ECD_02684

105. 2-acyl-glycerophospho-glycerol acyltransferase (n-C14:0)
   tetradecanoate (n-C14:0) + 2-Acyl-sn-glycero-3-phosphoglycerol (n-C14:0) + ATP → AMP + Diphosphate + Phosphatidylglycerol (ditetradecanoyl, n-C14:0)  (cytosol)
   Genes: ECD_02684

106. acyl-(acyl carrier protein):phosphate acyltransferase (C14:1)
   cis-tetradec-7-enoyl-[acyl-carrier protein] (n-C14:1) + H+ + Phosphate → acyl carrier protein + Tetradecanoyl-phosphate (n-C14:1)  (cytosol)
   Genes: ECD_01090 and ECD_01086

107. acylphosphatase (C14:1)
   Tetradecanoyl-phosphate (n-C14:1) + H2O → 2 H+ + tetradecenoate (n-C14:1) + Phosphate  (cytosol)
   Genes: ECD_00972

108. 2-acyl-glycerophospho-ethanolamine acyltransferase (n-C14:1)
   2-Acyl-sn-glycero-3-phosphoethanolamine (n-C14:1) + ATP + tetradecenoate (n-C14:1) → AMP + phosphatidylethanolamine (ditetradec-7-enoyl, n-C14:1) + Diphosphate  (cytosol)
   Genes: ECD_02684

109. 2-acyl-glycerophospho-glycerol acyltransferase (n-C14:1)
   2-Acyl-sn-glycero-3-phosphoglycerol (n-C14:1) + ATP + tetradecenoate (n-C14:1) → Phosphatidylglycerol (ditetradec-7-enoyl, n-C14:1) + AMP + Diphosphate  (cytosol)
   Genes: ECD_02684

110. acyl-(acyl carrier protein):phosphate acyltransferase (C16:0)
   Palmitoyl-ACP (n-C16:0ACP) + H+ + Phosphate → acyl carrier protein + Hexadecanoyl-phosphate (n-C16:0)  (cytosol)
   Genes: ECD_01090 and ECD_01086

111. acylphosphatase (C16:0)
   H2O + Hexadecanoyl-phosphate (n-C16:0) → 2 H+ + Hexadecanoate (n-C16:0) + Phosphate  (cytosol)
   Genes: ECD_00972

112. 2-acyl-glycerophospho-ethanolamine acyltransferase (n-C16:0), EC 2.3.1.40
   Hexadecanoate (n-C16:0) + ATP + 2-Acyl-sn-glycero-3-phosphoethanolamine (n-C16:0) → AMP + Diphosphate + phosphatidylethanolamine (dihexadecanoyl, n-C16:0)  (cytosol)
   Genes: ECD_02684

113. 2-acyl-glycerophospho-glycerol acyltransferase (n-C16:0)
   Hexadecanoate (n-C16:0) + 2-Acyl-sn-glycero-3-phosphoglycerol (n-C16:0) + ATP → Phosphatidylglycerol (dihexadecanoyl, n-C16:0) + AMP + Diphosphate  (cytosol)
   Genes: ECD_02684

114. acyl-(acyl carrier protein):phosphate acyltransferase (C16:1)
   H+ + Phosphate + cis-hexadec-9-enoyl-[acyl-carrier protein] (n-C16:1) → acyl carrier protein + Hexadecanoyl-phosphate (n-C16:1)  (cytosol)
   Genes: ECD_01090 and ECD_01086

115. acylphosphatase (C16:1)
   H2O + Hexadecanoyl-phosphate (n-C16:1) → 2 H+ + Hexadecenoate (n-C16:1) + Phosphate  (cytosol)
   Genes: ECD_00972

116. 2-acyl-glycerophospho-ethanolamine acyltransferase (n-C16:1)
   Hexadecenoate (n-C16:1) + ATP + 2-Acyl-sn-glycero-3-phosphoethanolamine (n-C16:1) → phosphatidylethanolamine (dihexadec-9enoyl, n-C16:1) + AMP + Diphosphate  (cytosol)
   Genes: ECD_02684

117. 2-acyl-glycerophospho-glycerol acyltransferase (n-C16:1)
   Hexadecenoate (n-C16:1) + 2-Acyl-sn-glycero-3-phosphoglycerol (n-C16:1) + ATP → Phosphatidylglycerol (dihexadec-9-enoyl, n-C16:1) + AMP + Diphosphate  (cytosol)
   Genes: ECD_02684

118. acyl-(acyl carrier protein):phosphate acyltransferase (C18:0)
   H+ + Octadecanoyl-ACP (n-C18:0ACP) + Phosphate → acyl carrier protein + Octadecanoyl-phosphate (n-C18:0)  (cytosol)
   Genes: ECD_01090 and ECD_01086

119. acylphosphatase (C18:0)
   H2O + Octadecanoyl-phosphate (n-C18:0) → 2 H+ + Phosphate + octadecanoate (n-C18:0)  (cytosol)
   Genes: ECD_00972

120. 2-acyl-glycerophospho-ethanolamine acyltransferase (n-C18:0), EC 2.3.1.40
   2-Acyl-sn-glycero-3-phosphoethanolamine (n-C18:0) + ATP + octadecanoate (n-C18:0) → AMP + phosphatidylethanolamine (dioctadecanoyl, n-C18:0) + Diphosphate  (cytosol)
   Genes: ECD_02684

121. 2-acyl-glycerophospho-glycerol acyltransferase (n-C18:0)
   2-Acyl-sn-glycero-3-phosphoglycerol (n-C18:0) + ATP + octadecanoate (n-C18:0) → Phosphatidylglycerol (dioctadecanoyl, n-C18:0) + AMP + Diphosphate  (cytosol)
   Genes: ECD_02684

122. acyl-(acyl carrier protein):phosphate acyltransferase (C18:1)
   H+ + cis-octadec-11-enoyl-[acyl-carrier protein] (n-C18:1) + Phosphate → acyl carrier protein + Octadecanoyl-phosphate (n-C18:1)  (cytosol)
   Genes: ECD_01090 and ECD_01086

123. acylphosphatase (C18:1)
   Octadecanoyl-phosphate (n-C18:1) + H2O → 2 H+ + octadecenoate (n-C18:1) + Phosphate  (cytosol)
   Genes: ECD_00972

Subsystem: Glycerophospholipid Metabolism